Path2Models BMID000000140374: Carbon fixation pathways in prokaryotes
Organism: Pantoea ananatis (strain LMG 20103)
26 reactions and 50 genes.
The model assigns no subsystems; reactions are grouped by the KEGG pathway of their KEGG reaction, so a group may be only a fragment of its pathway. Arrows are two-way because the pipeline did not curate directions.

reaction | equation | compartment | EC | gene rule | PMID
Succinate:CoA ligase (ADP-forming) | ADP + phosphate + succinyl-CoA(5-) <-> CoA + succinate(2-) + ATP | intracellular | 6.2.1.4, 6.2.1.5 | PANA_1177 or PANA_1179 | -
Succinate:(acceptor) oxidoreductase | H(+) + succinate(2-) + FAD <-> H(+) + FADH2 + fumarate(2-) | intracellular | 1.3.5.1, 1.3.99.1 | PANA_1171 or PANA_1172 or PANA_1173 or PANA_1174 or PANA_4117 | -
(S)-malate hydro-lyase (fumarate-forming) | H2O + fumarate(2-) <-> (S)-malate | intracellular | 4.2.1.2 | PANA_1833 or PANA_4119 or MetaCyc_GJNK_1890_MONOMER | -
(S)-malate:NAD+ oxidoreductase | H(+) + NADH(2-) + oxaloacetate <-> NAD(+) + (S)-malate | intracellular | 1.1.1.299, 1.1.1.37, 1.1.1.38 | PANA_3548 or MetaCyc_GJNK_383_MONOMER | -
succinyl-CoA:malate CoA-transferase | succinyl-CoA(5-) + (S)-malate <-> (S)-malyl-CoA + succinate(2-) | intracellular | 2.8.3.- | PANA_1177 or PANA_1179 | -
(S)-3-Hydroxybutanoyl-CoA:NAD+ oxidoreductase | H(+) + NADH(2-) + acetoacetyl-CoA(4-) <-> (S)-3-hydroxybutanoyl-CoA(4-) + NAD(+) | intracellular | 1.1.1.157, 1.1.1.211, 1.1.1.35 | PANA_0201 or PANA_2693 | -
(S)-3-Hydroxybutanoyl-CoA hydro-lyase | H2O + crotonoyl-CoA(4-) <-> (S)-3-hydroxybutanoyl-CoA(4-) | intracellular | 4.2.1.-, 4.2.1.116, 4.2.1.17, 4.2.1.55 | PANA_0201 or PANA_2693 | -
5-methyltetrahydrofolate:NAD+ oxidoreductase | H(+) + NADH(2-) + (6R)-5,10-methylenetetrahydrofolate <-> 5-methyltetrahydrofolate(2-) + NAD(+) | intracellular | 1.5.1.20 | PANA_3847 or MetaCyc_GJNK_3954_MONOMER | -
isocitrate hydro-lyase (cis-aconitate-forming) | H2O + cis-aconitate(3-) <-> isocitrate(3-) | intracellular | 4.2.1.3 | PANA_0748 or PANA_2053 | -
Isocitrate:NADP+ oxidoreductase (decarboxylating) | CO(2) + 2-oxoglutarate + NADPH <-> NADP(+) + isocitrate(3-) | intracellular | 1.1.1.42 | PANA_1518 | -
3-hydroxypropionate:NADP+ oxidoreductase | H(+) + 3-oxopropanoate + NADPH <-> NADP(+) + 3-hydroxypropanoate | intracellular | 1.1.1.-, 1.1.1.298 | PANA_1965 or PANA_0095 or PANA_4037 | -
3-oxopropanoate:NADP+ oxidoreductase (CoA-malonylating) | H(+) + malonyl-CoA(5-) + NADPH <-> CoA + 3-oxopropanoate + NADP(+) | intracellular | 1.2.1.-, 1.2.1.18, 1.2.1.75 | PANA_3741 | -
5,10-methylenetetrahydrofolate:NADP+ oxidoreductase | (6R)-5,10-methylenetetrahydrofolate + NADP(+) <-> (6R)-5,10-methenyltetrahydrofolate + NADPH | intracellular | 1.5.1.5 | PANA_1060 or MetaCyc_GJNK_1097_MONOMER | -
5,10-Methenyltetrahydrofolate 5-hydrolase (decyclizing) | H2O + (6R)-5,10-methenyltetrahydrofolate <-> H(+) + 10-formyltetrahydrofolate(2-) | intracellular | 3.5.4.9, 6.3.4.3 | PANA_1060 or MetaCyc_GJNK_1097_MONOMER | -
Formate:tetrahydrofolate ligase (ADP-forming) | ATP + formate + (6S)-5,6,7,8-tetrahydrofolate <-> 10-formyltetrahydrofolate(2-) + ADP + phosphate | intracellular | 3.5.4.9, 6.3.4.3 | PANA_0228 or PANA_2189 or PANA_2828 | -
citrate hydro-lyase (cis-aconitate-forming) | H2O + cis-aconitate(3-) <-> citrate | intracellular | 4.2.1.3, 4.2.1.4 | PANA_0748 or PANA_2053 or MetaCyc_GJNK_776_MONOMER | -
acetyl-CoA:oxaloacetate C-acetyltransferase [(pro-S)-carboxymethyl-forming, ADP-phosphorylating] | CoA + citrate + ATP <-> acetyl-CoA(4-) + oxaloacetate + ADP + phosphate | intracellular | 2.3.3.8, 4.1.3.6 | PANA_1170 | -
Acetate:CoA ligase (AMP-forming) | diphosphate(3-) + AMP + acetyl-CoA(4-) <-> CoA + acetate + ATP | intracellular | 6.2.1.1 | PANA_0292 | -
ATP:acetate phosphotransferase | acetyl phosphate(2-) + ADP <-> acetate + ATP | intracellular | 2.7.2.1, 2.7.2.15 | PANA_2644 or MetaCyc_GJNK_2713_MONOMER | -
acetyl-CoA:phosphate acetyltransferase | CoA + acetyl phosphate(2-) <-> acetyl-CoA(4-) + phosphate | intracellular | 2.3.1.8 | PANA_2645 or MetaCyc_GJNK_2714_MONOMER | -
Acetyl-CoA:carbon-dioxide ligase (ADP-forming) | H(+) + malonyl-CoA(5-) + ADP + phosphate <-> acetyl-CoA(4-) + ATP + bicarbonate | intracellular | 6.4.1.2 | PANA_0809 or PANA_2668 or PANA_3571 or PANA_3572 | -
pyruvate:ferredoxin 2-oxidoreductase (CoA-acetylating) | H(+) + CO(2) + reduced ferredoxin + acetyl-CoA(4-) <-> CoA + oxidized ferredoxin + pyruvate | intracellular | 1.2.7.-, 1.2.7.1 | PANA_0743 or PANA_0744 or PANA_0745 or PANA_1347 | -
2-oxoglutarate:ferredoxin oxidoreductase (decarboxylating) | 2 H(+) + CO(2) + 2 reduced ferredoxin + succinyl-CoA(5-) <-> CoA + 2 oxidized ferredoxin + 2-oxoglutarate | intracellular | 1.2.7.3 | PANA_0745 or PANA_1175 or PANA_1176 | -
ATP:pyruvate,water phosphotransferase | H2O + pyruvate + ATP <-> 2 H(+) + AMP + phosphoenolpyruvate + phosphate | intracellular | 2.7.9.2 | PANA_1710 or PANA_1722 or PANA_2193 | -
phosphate:oxaloacetate carboxy-lyase (adding phosphate;phosphoenolpyruvate-forming) | H(+) + oxaloacetate + phosphate <-> CO(2) + H2O + phosphoenolpyruvate | intracellular | 4.1.1.31 | PANA_3845 or PANA_3680 | -
3-Hydroxypropionyl-CoA hydro-lyase | H2O + acryloyl-CoA(4-) <-> 3-hydroxypropanoyl-CoA(4-) | intracellular | 4.2.1.116, 4.2.1.17 | PANA_0201 or PANA_2693 | -

Genes: PANA_0292, PANA_1177, PANA_1179, PANA_1833, PANA_4119, MetaCyc_GJNK_1890_MONOMER, PANA_0748, PANA_2053, MetaCyc_GJNK_776_MONOMER, PANA_3548, MetaCyc_GJNK_383_MONOMER, PANA_0201, PANA_2693, PANA_1965, PANA_0095, PANA_4037, PANA_2645, MetaCyc_GJNK_2714_MONOMER, PANA_2644, MetaCyc_GJNK_2713_MONOMER, PANA_1518, PANA_3845, PANA_3680, PANA_1710, PANA_1722, PANA_2193, PANA_0809, PANA_2668, PANA_3571, PANA_3572, PANA_3741, PANA_1171, PANA_1172, PANA_1173, PANA_1174, PANA_4117, PANA_3847, MetaCyc_GJNK_3954_MONOMER, PANA_1060, MetaCyc_GJNK_1097_MONOMER, PANA_0228, PANA_2189, PANA_2828, PANA_0743, PANA_0744, PANA_0745, PANA_1347, PANA_1170, PANA_1175, PANA_1176